One subsystem of metaCycRxns (SysBioChalmers/RAVEN), a genome-scale metabolic model of an organism or community that the file does not name: 6 reactions.

- 4 A-REDUCED-TORY-PROTEIN + O2 + 4 H+ → 4 Cytochromes-C-Oxidized + 2 H2O. RXN-15830 (EC 1.9.3.1), no gene assigned.
- 2 Cytochromes-C-Oxidized + UQH2 → 2 H+ + 2 A-REDUCED-TORY-PROTEIN + UQ. RXN-15829 (EC 7.1.1.8), no gene assigned.
- NADH + H+ + UQ ⇌ NAD + UQH2. NADH dehydrogenase (ubiquinone-8 ) (EC 7.1.1.2), no gene assigned.
- Fe2+ + Oxidized-Rusticyanins → fe3 + Reduced-Rusticyanins. Cyc2 (EC 1.16.9.1), no gene assigned.
- Cytochromes-C-Oxidized + Reduced-Rusticyanins → Oxidized-Rusticyanins + A-REDUCED-TORY-PROTEIN. RXN-12076, no gene assigned.
- Cytochromes-C-Oxidized + Reduced-Rusticyanins → Oxidized-Rusticyanins + A-REDUCED-TORY-PROTEIN. RXN-15832, no gene assigned.

Subsystem: Fe(II) oxidation